L-lactaldehyde degradation (anaerobic) in an organism or community that the file does not name
Subsystem of filtered-Reactions.tbl (DriesClose/Validation-PaRMMoSaHN), a genome-scale metabolic model of an organism or community that the file does not name. It holds 4 reactions and 3 genes.

reaction | equation | compartment | EC | gene rule | PMID
rxn01305_c0: 1,2-Ethanediol:NAD+ oxidoreductase | NAD + 1,2-Ethanediol ⇌ H+ + NADH + Glycolaldehyde | cytosol | 1.1.1.77 | KMAKEL_07150 or KMAKEL_11665 or KMAKEL_13690 | -
rxn01615_c0: Propane-1,2-diol:NAD+ oxidoreductase | NAD + 1,2-Propanediol ⇌ H+ + NADH + L-Lactaldehyde | cytosol | 1.1.1.77 | KMAKEL_07150 or KMAKEL_11665 or KMAKEL_13690 | -
rxn15317_c0: (S)-Propane-1,2-diol:NAD+ oxidoreductase | NAD + (2S)-propane-1,2-diol ⇌ H+ + NADH + L-Lactaldehyde | cytosol | 1.1.1.77 | KMAKEL_07150 or KMAKEL_11665 or KMAKEL_13690 | -
rxn02209_c0: (R)-Propane-1,2-diol:NAD+ oxidoreductase | NAD + (R)-1,2-Propanediol ⇌ H+ + NADH + D-Lactaldehyde | cytosol | 1.1.1.77 | KMAKEL_07150 or KMAKEL_11665 or KMAKEL_13690 | -